SRR9274944.asm1 (Gibbons-Lab/2021_microbiome_course_data): Transport, Inner Membrane (part 2 of 2)
Organism: an organism or community that the file does not name
185 reactions and 97 genes.
The model file names no subsystems; reactions are grouped by the subsystem or pathway that their identifiers have in BiGG, VMH, KEGG or MetaCyc, so a group may be only a fragment of its pathway.

94. Phosphatidate transport via ABC system (n-C14:1, periplasm)
   ATP [cytosol] + H2O [cytosol] + 1,2-ditetradec-7-enoyl-sn-glycerol 3-phosphate [cytosol] → ADP [cytosol] + H+ [cytosol] + 1,2-ditetradec-7-enoyl-sn-glycerol 3-phosphate [periplasm] + Phosphate [cytosol]
   Genes: k141_29_44
   MetaNetX MNXR102306

95. Phosphatidate transport via ABC system (n-C16:0, periplasm)
   ATP [cytosol] + H2O [cytosol] + 1,2-dihexadecanoyl-sn-glycerol 3-phosphate [cytosol] → ADP [cytosol] + H+ [cytosol] + 1,2-dihexadecanoyl-sn-glycerol 3-phosphate [periplasm] + Phosphate [cytosol]
   Genes: k141_29_44
   MetaNetX MNXR102307

96. Phosphatidate transport via ABC system (n-C16:1, periplasm)
   ATP [cytosol] + H2O [cytosol] + 1,2-dihexadec-9-enoyl-sn-glycerol 3-phosphate [cytosol] → ADP [cytosol] + H+ [cytosol] + 1,2-dihexadec-9-enoyl-sn-glycerol 3-phosphate [periplasm] + Phosphate [cytosol]
   Genes: k141_29_44
   MetaNetX MNXR102308

97. Phosphatidate transport via ABC system (n-C18:0, periplasm)
   ATP [cytosol] + H2O [cytosol] + 1,2-dioctadecanoyl-sn-glycerol 3-phosphate [cytosol] → ADP [cytosol] + H+ [cytosol] + 1,2-dioctadecanoyl-sn-glycerol 3-phosphate [periplasm] + Phosphate [cytosol]
   Genes: k141_29_44
   MetaNetX MNXR102309

98. Phosphatidate transport via ABC system (n-C18:1, periplasm)
   ATP [cytosol] + H2O [cytosol] + 1,2-dioctadec-11-enoyl-sn-glycerol 3-phosphate [cytosol] → ADP [cytosol] + H+ [cytosol] + 1,2-dioctadec-11-enoyl-sn-glycerol 3-phosphate [periplasm] + Phosphate [cytosol]
   Genes: k141_29_44
   MetaNetX MNXR102310

99. Phosphatidylethanolamine transport via ABC system (n-C12:0, periplasm)
   ATP [cytosol] + H2O [cytosol] + Phosphatidylethanolamine (didodecanoyl, n-C12:0) [cytosol] → ADP [cytosol] + H+ [cytosol] + Phosphatidylethanolamine (didodecanoyl, n-C12:0) [periplasm] + Phosphate [cytosol]
   Genes: k141_29_44
   MetaNetX MNXR102441

100. Phosphatidylethanolamine transport via ABC system (n-C14:0, periplasm)
   ATP [cytosol] + H2O [cytosol] + Phosphatidylethanolamine (ditetradecanoyl, n-C14:0) [cytosol] → ADP [cytosol] + H+ [cytosol] + Phosphatidylethanolamine (ditetradecanoyl, n-C14:0) [periplasm] + Phosphate [cytosol]
   Genes: k141_29_44
   MetaNetX MNXR102442

101. Phosphatidylethanolamine transport via ABC system (n-C14:1, periplasm)
   ATP [cytosol] + H2O [cytosol] + Phosphatidylethanolamine (ditetradec-7-enoyl, n-C14:1) [cytosol] → ADP [cytosol] + H+ [cytosol] + Phosphatidylethanolamine (ditetradec-7-enoyl, n-C14:1) [periplasm] + Phosphate [cytosol]
   Genes: k141_29_44
   MetaNetX MNXR102443

102. Phosphatidylethanolamine transport via ABC system (n-C16:0, periplasm)
   ATP [cytosol] + H2O [cytosol] + Phosphatidylethanolamine (dihexadecanoyl, n-C16:0) [cytosol] → ADP [cytosol] + H+ [cytosol] + Phosphatidylethanolamine (dihexadecanoyl, n-C16:0) [periplasm] + Phosphate [cytosol]
   Genes: k141_29_44
   MetaNetX MNXR102444

103. Phosphatidylethanolamine transport via ABC system (n-C16:1, periplasm)
   ATP [cytosol] + H2O [cytosol] + Phosphatidylethanolamine (dihexadec-9enoyl, n-C16:1) [cytosol] → ADP [cytosol] + H+ [cytosol] + Phosphatidylethanolamine (dihexadec-9enoyl, n-C16:1) [periplasm] + Phosphate [cytosol]
   Genes: k141_29_44
   MetaNetX MNXR102445

104. Phosphatidylethanolamine transport via ABC system (n-C18:0, periplasm)
   ATP [cytosol] + H2O [cytosol] + Phosphatidylethanolamine (dioctadecanoyl, n-C18:0) [cytosol] → ADP [cytosol] + H+ [cytosol] + Phosphatidylethanolamine (dioctadecanoyl, n-C18:0) [periplasm] + Phosphate [cytosol]
   Genes: k141_29_44
   MetaNetX MNXR102450

105. Phosphatidylethanolamine transport via ABC system (n-C18:1, periplasm)
   ATP [cytosol] + H2O [cytosol] + Phosphatidylethanolamine (dioctadec-11-enoyl, n-C18:1) [cytosol] → ADP [cytosol] + H+ [cytosol] + Phosphatidylethanolamine (dioctadec-11-enoyl, n-C18:1) [periplasm] + Phosphate [cytosol]
   Genes: k141_29_44
   MetaNetX MNXR102459

106. Phosphatidylglycerol transport via ABC system (n-C12:0, periplasm)
   ATP [cytosol] + H2O [cytosol] + Phosphatidylglycerol (didodecanoyl, n-C12:0) [cytosol] → ADP [cytosol] + H+ [cytosol] + Phosphatidylglycerol (didodecanoyl, n-C12:0) [periplasm] + Phosphate [cytosol]
   Genes: k141_29_44
   MetaNetX MNXR102516

107. Phosphatidylglycerol transport via ABC system (n-C14:0, periplasm)
   ATP [cytosol] + H2O [cytosol] + Phosphatidylglycerol (ditetradecanoyl, n-C14:0) [cytosol] → ADP [cytosol] + H+ [cytosol] + Phosphatidylglycerol (ditetradecanoyl, n-C14:0) [periplasm] + Phosphate [cytosol]
   Genes: k141_29_44
   MetaNetX MNXR102517

108. Phosphatidylglycerol transport via ABC system (n-C14:1, periplasm)
   ATP [cytosol] + H2O [cytosol] + Phosphatidylglycerol (ditetradec-7-enoyl, n-C14:1) [cytosol] → ADP [cytosol] + H+ [cytosol] + Phosphatidylglycerol (ditetradec-7-enoyl, n-C14:1) [periplasm] + Phosphate [cytosol]
   Genes: k141_29_44
   MetaNetX MNXR102518

109. Phosphatidylglycerol transport via ABC system (n-C16:0, periplasm)
   ATP [cytosol] + H2O [cytosol] + Phosphatidylglycerol (dihexadecanoyl, n-C16:0) [cytosol] → ADP [cytosol] + H+ [cytosol] + Phosphatidylglycerol (dihexadecanoyl, n-C16:0) [periplasm] + Phosphate [cytosol]
   Genes: k141_29_44
   MetaNetX MNXR102519

110. Phosphatidylglycerol transport via ABC system (n-C16:1, periplasm)
   ATP [cytosol] + H2O [cytosol] + Phosphatidylglycerol (dihexadec-9-enoyl, n-C16:1) [cytosol] → ADP [cytosol] + H+ [cytosol] + Phosphatidylglycerol (dihexadec-9-enoyl, n-C16:1) [periplasm] + Phosphate [cytosol]
   Genes: k141_29_44
   MetaNetX MNXR102520

111. Phosphatidylglycerol transport via ABC system (n-C18:0, periplasm)
   ATP [cytosol] + H2O [cytosol] + Phosphatidylglycerol (dioctadecanoyl, n-C18:0) [cytosol] → ADP [cytosol] + H+ [cytosol] + Phosphatidylglycerol (dioctadecanoyl, n-C18:0) [periplasm] + Phosphate [cytosol]
   Genes: k141_29_44
   MetaNetX MNXR102521

112. Phosphatidylglycerol transport via ABC system (n-C18:1, periplasm)
   ATP [cytosol] + H2O [cytosol] + Phosphatidylglycerol (dioctadec-11-enoyl, n-C18:1) [cytosol] → ADP [cytosol] + H+ [cytosol] + Phosphatidylglycerol (dioctadec-11-enoyl, n-C18:1) [periplasm] + Phosphate [cytosol]
   Genes: k141_29_44
   MetaNetX MNXR102524

113. Phosphatidylglycerophosphate transport via ABC system (n-C12:0, periplasm)
   ATP [cytosol] + H2O [cytosol] + Phosphatidylglycerophosphate (didodecanoyl, n-C12:0) [cytosol] → ADP [cytosol] + H+ [cytosol] + Phosphatidylglycerophosphate (didodecanoyl, n-C12:0) [periplasm] + Phosphate [cytosol]
   Genes: k141_29_44
   MetaNetX MNXR102550

114. Phosphatidylglycerophosphate transport via ABC system (n-C14:0, periplasm)
   ATP [cytosol] + H2O [cytosol] + Phosphatidylglycerophosphate (ditetradecanoyl, n-C14:0) [cytosol] → ADP [cytosol] + H+ [cytosol] + Phosphatidylglycerophosphate (ditetradecanoyl, n-C14:0) [periplasm] + Phosphate [cytosol]
   Genes: k141_29_44
   MetaNetX MNXR102551

115. Phosphatidylglycerophosphate transport via ABC system (n-C14:1, periplasm)
   ATP [cytosol] + H2O [cytosol] + Phosphatidylglycerophosphate (ditetradec-7-enoyl, n-C14:1) [cytosol] → ADP [cytosol] + H+ [cytosol] + Phosphatidylglycerophosphate (ditetradec-7-enoyl, n-C14:1) [periplasm] + Phosphate [cytosol]
   Genes: k141_29_44
   MetaNetX MNXR102552

116. Phosphatidylglycerophosphate transport via ABC system (n-C16:0, periplasm)
   ATP [cytosol] + H2O [cytosol] + Phosphatidylglycerophosphate (dihexadecanoyl, n-C16:0) [cytosol] → ADP [cytosol] + H+ [cytosol] + Phosphatidylglycerophosphate (dihexadecanoyl, n-C16:0) [periplasm] + Phosphate [cytosol]
   Genes: k141_29_44
   MetaNetX MNXR102553

117. Phosphatidylglycerophosphate transport via ABC system (n-C16:1, periplasm)
   ATP [cytosol] + H2O [cytosol] + Phosphatidylglycerophosphate (dihexadec-9-enoyl, n-C16:1) [cytosol] → ADP [cytosol] + H+ [cytosol] + Phosphatidylglycerophosphate (dihexadec-9-enoyl, n-C16:1) [periplasm] + Phosphate [cytosol]
   Genes: k141_29_44
   MetaNetX MNXR102554

118. Phosphatidylglycerophosphate transport via ABC system (n-C18:0, periplasm)
   ATP [cytosol] + H2O [cytosol] + Phosphatidylglycerophosphate (dioctadecanoyl, n-C18:0) [cytosol] → ADP [cytosol] + H+ [cytosol] + Phosphatidylglycerophosphate (dioctadecanoyl, n-C18:0) [periplasm] + Phosphate [cytosol]
   Genes: k141_29_44
   MetaNetX MNXR102555

119. Phosphatidylglycerophosphate transport via ABC system (n-C18:1, periplasm)
   ATP [cytosol] + H2O [cytosol] + Phosphatidylglycerophosphate (dioctadec-11-enoyl, n-C18:1) [cytosol] → ADP [cytosol] + H+ [cytosol] + Phosphatidylglycerophosphate (dioctadec-11-enoyl, n-C18:1) [periplasm] + Phosphate [cytosol]
   Genes: k141_29_44
   MetaNetX MNXR102558

120. Na+/Propionate symporter (periplasm)
   Sodium [periplasm] + Propionate (n-C3:0) [periplasm] → Sodium [cytosol] + Propionate (n-C3:0) [cytosol]
   Genes: k141_16_130
   MetaNetX MNXR103093

121. L-proline transport via ABC system (periplasm)
   ATP [cytosol] + H2O [cytosol] + L-Proline [periplasm] → ADP [cytosol] + H+ [cytosol] + Phosphate [cytosol] + L-Proline [cytosol]
   Genes: k141_25_167 or k141_29_7 or (k141_25_174 and k141_25_95 and k141_25_97) or (k141_16_84 and k141_16_85 and k141_16_86 and k141_16_87 and k141_25_233)
   Rhea 29815, 29816; MetaNetX MNXR103210

122. L-proline reversible transport via proton symport (periplasm)
   H+ [periplasm] + L-Proline [periplasm] → H+ [cytosol] + L-Proline [cytosol]
   Genes: k141_16_69
   Rhea 28963, 28964; MetaNetX MNXR103211

123. Na+/Proline-L symporter (periplasm)
   Sodium [periplasm] + L-Proline [periplasm] → Sodium [cytosol] + L-Proline [cytosol]
   Genes: k141_16_130
   Rhea 28967, 28968; MetaNetX MNXR103197

124. Putrescine transport via ABC system (periplasm), EC 3.6.3.31
   ATP [cytosol] + H2O [cytosol] + Putrescine [periplasm] → ADP [cytosol] + H+ [cytosol] + Phosphate [cytosol] + Putrescine [cytosol]
   Genes: k141_10_202 or k141_15_11 or k141_25_210 or k141_27_29 or k141_28_45
   Rhea 29995, 29996; MetaNetX MNXR103338

125. Putrescine transport in via proton symport
   H+ [periplasm] + Putrescine [periplasm] → H+ [cytosol] + Putrescine [cytosol]
   Genes: k141_25_185
   Rhea 28891, 28892; MetaNetX MNXR103340

126. Quinate transport (periplasm)
   Quinate [periplasm] ⇌ Quinate [cytosol]
   Rhea 35195, 35196; MetaNetX MNXR103397

127. Quinateproton symport transport
   H+ [periplasm] + Quinate [periplasm] → H+ [cytosol] + Quinate [cytosol]
   Genes: k141_16_73
   MetaNetX MNXR103399

128. R 3 Hydroxy acid transport diffusion C101   periplasm
   3 Hydroxy 4Z decenic acid [periplasm] ⇌ 3 Hydroxy 4Z decenic acid [cytosol]

129. D-ribose transport via ABC system (periplasm), EC 3.6.3.17
   ATP [cytosol] + H2O [cytosol] + D-Ribose [periplasm] → ADP [cytosol] + H+ [cytosol] + Phosphate [cytosol] + D-Ribose [cytosol]
   Genes: k141_25_86 or (k141_18_144 and k141_25_85) or (k141_25_84 and k141_25_86) or (k141_25_84 and k141_25_85 and k141_25_87) or (k141_25_84 and k141_25_86 and k141_25_87) or (k141_25_85 and k141_25_86 and k141_25_87) or (k141_25_84 and k141_25_85 and k141_25_86 and k141_25_87)
   Rhea 29903, 29904; MetaNetX MNXR104034

130. Salmochelin S4 transport via ABC system periplasm
   ATP [cytosol] + H2O [cytosol] + Salmochelin-S4 [cytosol] → ADP [cytosol] + H+ [cytosol] + Phosphate [cytosol] + Salmochelin-S4 [periplasm]
   Genes: k141_29_43
   MetaNetX MNXR104260

131. L-serine via sodium symport (periplasm)
   Sodium [periplasm] + L-Serine [periplasm] → Sodium [cytosol] + L-Serine [cytosol]
   Genes: k141_25_199
   Rhea 29575, 29576; MetaNetX MNXR104346

132. Shikimate transport in via proton symport (periplasm)
   H+ [periplasm] + Shikimate [periplasm] → H+ [cytosol] + Shikimate [cytosol]
   Genes: k141_16_73
   Rhea 28971, 28972; MetaNetX MNXR104393

133. Sulfite transport via ABC system (periplasm)
   ATP [cytosol] + H2O [cytosol] + Sulfite [periplasm] → ADP [cytosol] + H+ [cytosol] + Phosphate [cytosol] + Sulfite [cytosol]
   Genes: k141_10_202 or (k141_28_287 and k141_29_15)
   MetaNetX MNXR104458

134. Sucrose transport via PEP:Pyr  (periplasm)
   Phosphoenolpyruvate [cytosol] + Sucrose [periplasm] → Pyruvate [cytosol] + Sucrose 6-phosphate [cytosol]
   Genes: k141_14_6
   MetaNetX MNXR104643

135. L-threonine transport via ABC system (periplasm)
   ATP [cytosol] + H2O [cytosol] + L-Threonine [periplasm] → ADP [cytosol] + H+ [cytosol] + Phosphate [cytosol] + L-Threonine [cytosol]
   Genes: k141_25_229 and k141_25_230 and k141_25_231 and k141_25_232
   MetaNetX MNXR104849

136. L-threonine  via sodium symport (periplasm)
   Sodium [periplasm] + L-Threonine [periplasm] → Sodium [cytosol] + L-Threonine [cytosol]
   Genes: k141_25_199
   MetaNetX MNXR104842

137. Trinitrotoluene transport via diffusion  periplasm to cytosol  irreversible
   2 4 6 Trinitrotoluene [periplasm] → 2 4 6 Trinitrotoluene [cytosol]

138. Uric acid transporter
   H+ [periplasm] + Urate [periplasm] → H+ [cytosol] + Urate [cytosol]
   Genes: k141_18_94

139. Uracil transport in via proton symport (periplasm)
   H+ [periplasm] + Uracil [periplasm] → H+ [cytosol] + Uracil [cytosol]
   Genes: k141_18_94 or k141_25_35
   Rhea 29239, 29240; MetaNetX MNXR105148

140. Urea transport via facilitate diffusion (periplasm)
   Urea [periplasm] ⇌ Urea [cytosol]
   Genes: k141_15_29
   Rhea 32799, 32800; MetaNetX MNXR105156

141. Uridine transport in via proton symport (periplasm)
   H+ [periplasm] + Uridine [periplasm] → H+ [cytosol] + Uridine [cytosol]
   Rhea 29951, 29952; MetaNetX MNXR105166

142. L-valine transport via ABC system (periplasm)
   ATP [cytosol] + H2O [cytosol] + L-Valine [periplasm] → ADP [cytosol] + H+ [cytosol] + Phosphate [cytosol] + L-Valine [cytosol]
   Genes: (k141_25_174 and k141_25_95 and k141_25_97) or (k141_25_229 and k141_25_230 and k141_25_231 and k141_25_232)
   Rhea 29803, 29804; MetaNetX MNXR105187

143. Xanthine transport in via proton symport (periplasm)
   H+ [periplasm] + Xanthine [periplasm] → H+ [cytosol] + Xanthine [cytosol]
   Genes: k141_18_94 or k141_25_35
   Rhea 29663, 29664; MetaNetX MNXR105227

144. Xanthine reversible transport (periplasm)
   Xanthine [periplasm] ⇌ Xanthine [cytosol]
   MetaNetX MNXR105226

145. D-xylose transport via ABC system (periplasm)
   ATP [cytosol] + H2O [cytosol] + D-Xylose [periplasm] → ADP [cytosol] + H+ [cytosol] + Phosphate [cytosol] + D-Xylose [cytosol]
   Genes: k141_25_85 or (k141_25_85 and k141_28_58)
   Rhea 29899, 29900; MetaNetX MNXR105268

146. D-xylose transport in via proton symport (periplasm)
   H+ [periplasm] + D-Xylose [periplasm] → H+ [cytosol] + D-Xylose [cytosol]
   Genes: k141_28_348
   Rhea 28959, 28960; MetaNetX MNXR105271

147. 4-hydroxybenzoate transport out via antiporter
   4-Hydroxybenzoate [cytosol] + H+ [periplasm] → 4-Hydroxybenzoate [periplasm] + H+ [cytosol]

148. UHBZ1t LPAREN pp RPAREN
   4-Hydroxybenzoate [periplasm] + H+ [periplasm] → 4-Hydroxybenzoate [cytosol] + H+ [cytosol]
   Genes: k141_28_234
   MetaNetX MNXR105109

149. Autoinducer-2 ABC transporter
   ATP [cytosol] + H2O [cytosol] + (2R,4S)-2-methyl-2,3,3,4-tetrahydroxytetrahydrofuran [periplasm] → ADP [cytosol] + H+ [cytosol] + (2R,4S)-2-methyl-2,3,3,4-tetrahydroxytetrahydrofuran [cytosol] + Phosphate [cytosol]
   Genes: k141_16_84 and k141_25_84

150. Quorum signal AI-2 exporter
   (2R,4S)-2-methyl-2,3,3,4-tetrahydroxytetrahydrofuran [cytosol] → (2R,4S)-2-methyl-2,3,3,4-tetrahydroxytetrahydrofuran [periplasm]

151. L-arabinose transport via ABC system (periplasm), EC 3.6.3.17
   L-Arabinose [periplasm] + ATP [cytosol] + H2O [cytosol] → ADP [cytosol] + L-Arabinose [cytosol] + H+ [cytosol] + Phosphate [cytosol]
   Genes: k141_25_86
   MetaNetX MNXR95935

152. L-arabinose transport via proton antiport (periplasm)
   L-Arabinose [cytosol] + H+ [periplasm] → L-Arabinose [periplasm] + H+ [cytosol]
   Genes: k141_28_294
   MetaNetX MNXR95937

153. L-arabinose transport via proton symport (periplasm)
   L-Arabinose [periplasm] + H+ [periplasm] → L-Arabinose [cytosol] + H+ [cytosol]
   Genes: k141_29_41
   MetaNetX MNXR95936

154. Cadmium (Cd+2) transport out via proton antiport (periplasm)
   Cadmium [cytosol] + H+ [periplasm] + Potassium [periplasm] → Cadmium [periplasm] + H+ [cytosol] + Potassium [cytosol]
   Genes: k141_28_279
   MetaNetX MNXR96498

155. Ammonium transport out via K+ antiport (periplasm)
   Potassium [cytosol] + Ammonium [periplasm] → Potassium [periplasm] + Ammonium [cytosol]
   Genes: k141_16_34
   MetaNetX MNXR101952

156. Cobalt transport out via proton antiporter (periplasm)
   Co2+ [cytosol] + H+ [periplasm] + Potassium [periplasm] → Co2+ [periplasm] + H+ [cytosol] + Potassium [cytosol]
   Genes: k141_28_279
   MetaNetX MNXR96822

157. Nickel transport out via antiport (periplasm)
   H+ [periplasm] + Potassium [periplasm] + Nickel [cytosol] → H+ [cytosol] + Potassium [cytosol] + Nickel [periplasm]
   Genes: k141_28_279
   MetaNetX MNXR101957

158. Zinc transport out via antiport (periplasm)
   H+ [periplasm] + Potassium [periplasm] + Zinc [cytosol] → H+ [cytosol] + Potassium [cytosol] + Zinc [periplasm]
   Genes: k141_28_279
   MetaNetX MNXR105279

159. Chromate transport via ABC system (periplasm)
   ATP [cytosol] + Chromate [periplasm] + H2O [cytosol] → ADP [cytosol] + Chromate [cytosol] + H+ [cytosol] + Phosphate [cytosol]
   Genes: k141_10_202 or (k141_28_287 and k141_29_15)
   MetaNetX MNXR96912

160. Chromate transport out via proton antiport (cytoplasm to periplasm)
   Chromate [cytosol] + H+ [periplasm] → Chromate [periplasm] + H+ [cytosol]
   MetaNetX MNXR96913

161. L-cysteine export via ABC system (cytoplasm to periplasm), EC 3.6.3.21
   ATP [cytosol] + L-Cysteine [cytosol] + H2O [cytosol] → ADP [cytosol] + L-Cysteine [periplasm] + H+ [cytosol] + Phosphate [cytosol]
   Genes: k141_16_55 or k141_5_20 or (k141_26_46 and k141_5_20)
   Rhea 29783, 29784; MetaNetX MNXR97026

162. L-cysteine uptake via ABC system (periplasm), EC 3.6.3.21
   ATP [cytosol] + L-Cysteine [periplasm] + H2O [cytosol] → ADP [cytosol] + L-Cysteine [cytosol] + H+ [cytosol] + Phosphate [cytosol]
   Genes: (k141_25_173 and k141_25_99) or (k141_25_172 and k141_25_173 and k141_25_99)
   Rhea 29783, 29784; MetaNetX MNXR97025

163. D-arabinose transport via proton symport (periplasm)
   D Arabinose [periplasm] + H+ [periplasm] → D Arabinose [cytosol] + H+ [cytosol]
   Genes: k141_29_41
   MetaNetX MNXR97148

164. D-arabinose transport via proton antiport (periplasm)
   D Arabinose [cytosol] + H+ [periplasm] → D Arabinose [periplasm] + H+ [cytosol]
   MetaNetX MNXR97149

165. Glycine transport in via proton symport (periplasm)
   Glycine [periplasm] + H+ [periplasm] → Glycine [cytosol] + H+ [cytosol]
   Genes: k141_16_62
   Rhea 28899, 28900; MetaNetX MNXR100368

166. Glycine transport via facillitated diffusion
   Glycine [cytosol] ⇌ Glycine [periplasm]
   Genes: k141_15_29

167. Glutathione export via ABC system (cytoplasm to periplasm)
   ATP [cytosol] + Reduced glutathione [cytosol] + H2O [cytosol] → ADP [cytosol] + Reduced glutathione [periplasm] + H+ [cytosol] + Phosphate [cytosol]
   Genes: k141_16_55 or k141_29_44 or k141_5_20 or (k141_26_46 and k141_5_20)
   Rhea 29787, 29788; MetaNetX MNXR100447

168. Reduced glutathione via ABC system (periplasm)
   ATP [cytosol] + Reduced glutathione [periplasm] + H2O [cytosol] → ADP [cytosol] + Reduced glutathione [cytosol] + H+ [cytosol] + Phosphate [cytosol]
   Genes: (k141_28_223 and k141_28_224 and k141_28_255) or (k141_28_223 and k141_28_224 and k141_28_225 and k141_28_255)
   Rhea 29787, 29788; MetaNetX MNXR100448

169. Lactose transport via proton aniport (periplasm)
   H+ [periplasm] + Lactose [cytosol] → H+ [cytosol] + Lactose [periplasm]
   Genes: k141_28_294
   Rhea 28863, 28864; MetaNetX MNXR101026

170. Lactose transport via proton symport (periplasm)
   H+ [periplasm] + Lactose [periplasm] → H+ [cytosol] + Lactose [cytosol]
   Genes: k141_28_339
   Rhea 28867, 28868; MetaNetX MNXR101025

171. L-lysine transport via ABC system (periplasm), EC 3.6.3.21
   ATP [cytosol] + H2O [cytosol] + L-Lysine [periplasm] → ADP [cytosol] + H+ [cytosol] + L-Lysine [cytosol] + Phosphate [cytosol]
   Genes: k141_25_202 or (k141_18_99 and k141_25_94) or (k141_18_99 and k141_25_96) or (k141_25_175 and k141_25_97) or (k141_25_202 and k141_25_94) or (k141_25_202 and k141_25_99) or (k141_25_202 and k141_25_203 and k141_25_96) or (k141_25_172 and k141_25_173 and k141_25_175 and k141_25_94)
   Rhea 29887, 29888; MetaNetX MNXR101265

172. L-lysine transport out via proton antiport (cytoplasm to periplasm)
   H+ [periplasm] + L-Lysine [cytosol] → H+ [cytosol] + L-Lysine [periplasm]
   MetaNetX MNXR101267

173. L-lysine transport in via proton symport (periplasm)
   H+ [periplasm] + L-Lysine [periplasm] → H+ [cytosol] + L-Lysine [cytosol]
   Genes: k141_15_76
   Rhea 28911, 28912; MetaNetX MNXR101266

174. Melibiose transport in via symport (periplasm)
   H+ [periplasm] + Melibiose [periplasm] → H+ [cytosol] + Melibiose [cytosol]
   Genes: k141_28_388
   MetaNetX MNXR138587

175. Melibiose transport in via antiport (periplasm)
   H+ [periplasm] + Melibiose [cytosol] → H+ [cytosol] + Melibiose [periplasm]
   Genes: k141_28_294
   MetaNetX MNXR138588

176. Manganese transport in via permease (no H+)
   Manganese [cytosol] → Manganese [periplasm]
   Genes: k141_15_58

177. Manganese (Mn+2) transport in via proton symport (periplasm)
   H+ [periplasm] + Manganese [periplasm] → H+ [cytosol] + Manganese [cytosol]
   Genes: k141_10_178 or k141_5_7
   Rhea 29007, 29008; MetaNetX MNXR101681

178. L-phenylalanine reversible transport via proton symport (periplasm)
   H+ [periplasm] + L-Phenylalanine [periplasm] → H+ [cytosol] + L-Phenylalanine [cytosol]
   Genes: k141_16_69 or k141_16_96
   Rhea 28923, 28924; MetaNetX MNXR102635

179. L-phenylalanine transport out (periplasm)
   L-Phenylalanine [cytosol] → L-Phenylalanine [periplasm]
   Genes: k141_16_96

180. Spermidine transport via ABC system (periplasm), EC 3.6.3.31
   ATP [cytosol] + H2O [cytosol] + Spermidine [periplasm] → ADP [cytosol] + H+ [cytosol] + Phosphate [cytosol] + Spermidine [cytosol]
   Genes: k141_10_202 or k141_27_29
   Rhea 29999, 30000; MetaNetX MNXR104494

181. Spermidine transport out via proton antiport (periplasm)
   H+ [periplasm] + Spermidine [cytosol] → H+ [cytosol] + Spermidine [periplasm]
   Rhea 28735, 28736; MetaNetX MNXR104497

182. L-tryptophan reversible transport via proton symport (periplasm)
   H+ [periplasm] + L-Tryptophan [periplasm] → H+ [cytosol] + L-Tryptophan [cytosol]
   Genes: k141_16_69 or k141_16_96
   Rhea 28879, 28880; MetaNetX MNXR104950

183. L-tryptophan transport out (periplasm)
   L-Tryptophan [cytosol] → L-Tryptophan [periplasm]
   Genes: k141_16_96

184. L-tyrosine reversible transport via proton symport (periplasm)
   H+ [periplasm] + L-Tyrosine [periplasm] → H+ [cytosol] + L-Tyrosine [cytosol]
   Genes: k141_16_69 or k141_16_96
   Rhea 28875, 28876; MetaNetX MNXR105003

185. L-tyrosine transport out (periplasm)
   L-Tyrosine [cytosol] → L-Tyrosine [periplasm]
   Genes: k141_16_96